Treponema_bryantii_NK4A124_[TrebryNK4A124_FD]-draft (thh32/MiMiC2): dTDP-D-desosamine biosynthesis
Organism: Treponema bryantii NK4A124
4 reactions and 2 genes.

1. dTDPglucose 4,6-hydro-lyase (rxn01997_c0), EC 4.2.1.46
   dTDPglucose → H2O + dTDP-4-oxo-6-deoxy-D-glucose  (cytosol)
   Genes: scaffold00001_79259_78165

2. dTDP-4-acetamido-4,6-dideoxy-D-glucose:2-oxoglutarate aminotransferase (rxn01998_c0), EC 2.6.1.33
   H+ + 2-Oxoglutarate + CoA + dTDP-4-acetamido-4,6-dideoxy-D-glucose ⇌ L-Glutamate + Acetyl-CoA + dTDP-4-oxo-6-deoxy-D-glucose  (cytosol)
   Genes: scaffold00008_167303_166116

3. dTDP-4-amino-4,6-dideoxy-D-glucose:2-oxoglutarate aminotransferase (rxn01999_c0), EC 2.6.1.33
   2-Oxoglutarate + dTDP-4-amino-4,6-dideoxy-D-glucose ⇌ L-Glutamate + dTDP-4-oxo-6-deoxy-D-glucose  (cytosol)
   Genes: scaffold00008_167303_166116

4. dTDP-4-amino-4,6-dideoxy-D-galactose:2-oxoglutarate aminotransferase (rxn03066_c0), EC 2.6.1.33
   2-Oxoglutarate + dTDP-4-amino-4,6-dideoxy-D-galactose ⇌ L-Glutamate + dTDP-4-oxo-6-deoxy-D-glucose  (cytosol)
   Genes: scaffold00008_167303_166116